Cardiolipin Biosynthesis CL(i-14:0/18:2(9Z,11Z)/23:0/a-25:0) (SMP0702848)

Organism: Rattus norvegicus
Category: Metabolite Pathway / Metabolic
Propagated by homology from SMP0242297

Summary
Cardiolipin (CL) is an important component of the inner mitochondrial membrane where it constitutes about 20% of the total lipid composition. It is essential for the optimal function of numerous enzymes that are involved in mitochondrial energy metabolism (Wikipedia). Cardiolipin biosynthesis occurs mainly in the mitochondria, but there also exists an alternative synthesis route for CDP-diacylglycerol that takes place in the endoplasmic reticulum. This second route may supplement this pathway. All membrane-localized enzymes are coloured dark green in the image. First, dihydroxyacetone phosphate (or glycerone phosphate) from glycolysis is used by the cytosolic enzyme glycerol-3-phosphate dehydrogenase [NAD(+)] to synthesize sn-glycerol 3-phosphate. Second, the mitochondrial outer membrane enzyme glycerol-3-phosphate acyltransferase esterifies an acyl-group to the sn-1 position of sn-glycerol 3-phosphate to form 1-acyl-sn-glycerol 3-phosphate (lysophosphatidic acid or LPA). Third, the enzyme 1-acyl-sn-glycerol-3-phosphate acyltransferase converts LPA into phosphatidic acid (PA or 1,2-diacyl-sn-glycerol 3-phosphate) by esterifying an acyl-group to the sn-2 position of the glycerol backbone. PA is then transferred to the inner mitochondrial membrane to continue cardiolipin synthesis. Fourth, magnesium-dependent phosphatidate cytidylyltransferase catalyzes the conversion of PA into CDP-diacylglycerol. Fifth, CDP-diacylglycerol--glycerol-3-phosphate 3-phosphatidyltransferase synthesizes phosphatidylglycerophosphate (PGP). Sixth, phosphatidylglycerophosphatase and protein-tyrosine phosphatase dephosphorylates PGP to form phosphatidylglycerol (PG). Last, cardiolipin synthase catalyzes the synthesis of cardiolipin by transferring a phosphatidyl group from a second CDP-diacylglycerol to PG. It requires a divalent metal cation cofactor.

References
PMID 15057822, PMID 22673903, PMID 15489334, PMID 15632090